# Degradation of aromatic compounds - Devosia ginsengisoli
KEGG pathway dea01220
Organism: Devosia ginsengisoli (Prokaryotes > Bacteria > Alphaproteobacteria > Devosia)
The steps and any description are KEGG's general ones. This genome's genes are matched to them by orthology.
Class: Pathway map

[Reactions]
* Catechol => 2-Hydroxymuconate semialdehyde. Catechol + Oxygen <=> 2-Hydroxymuconate semialdehyde (R00816, EC 1.13.11.2). Catalysed by catechol 2,3-dioxygenase: FPZ08_21160.
* 2-Hydroxymuconate <=> gamma-Oxalocrotonate (R03966, EC 5.3.2.6). Catalysed by 4-oxalocrotonate tautomerase: FPZ08_03300, FPZ08_15210.
* 4-Methylcatechol => 2-Hydroxy-5-methyl-cis,cis-muconic semialdehyde. 4-Methylcatechol + Oxygen <=> 2-Hydroxy-5-methyl-cis,cis-muconic semialdehyde (R05295, EC 1.13.11.2). Catalysed by catechol 2,3-dioxygenase: FPZ08_21160.
* 2-Hydroxy-5-methyl-cis,cis-muconate <=> 2-Oxo-5-methyl-cis-muconate (R05389, EC 5.3.2.6). Catalysed by 4-oxalocrotonate tautomerase: FPZ08_03300, FPZ08_15210.
* trans-Cinnamate => cis-3-(3-Carboxyethenyl)-3,5-cyclohexadiene-1,2-diol. trans-Cinnamate + Oxygen + NADH + H+ <=> cis-3-(3-Carboxyethenyl)-3,5-cyclohexadiene-1,2-diol + NAD+ (R06783, EC 1.14.12.19). Catalysed by 3-phenylpropionate/trans-cinnamate dioxygenase ferredoxin reductase component: FPZ08_11615; 3-phenylpropionate/trans-cinnamate dioxygenase ferredoxin component: FPZ08_11610.
* 2-Oxo-2,3-dihydrofuran-5-acetate => 3-Oxoadipate. 2-Oxo-2,3-dihydrofuran-5-acetate + H2O <=> 3-Oxoadipate (R02991, EC 3.1.1.24). Catalysed by 3-oxoadipate enol-lactonase: pcaD (FPZ08_01245), FPZ08_12465, FPZ08_14595.
* 3,4-Dihydroxybenzoate => 3-Carboxy-cis,cis-muconate. 3,4-Dihydroxybenzoate + Oxygen <=> 3-Carboxy-cis,cis-muconate (R01631, EC 1.13.11.3). Catalysed by protocatechuate 3,4-dioxygenase, alpha subunit: pcaG (FPZ08_01260); protocatechuate 3,4-dioxygenase, beta subunit: pcaH (FPZ08_01255).
* 3-Carboxy-cis,cis-muconate => 2-Carboxy-2,5-dihydro-5-oxofuran-2-acetate. 2-Carboxy-2,5-dihydro-5-oxofuran-2-acetate <=> 3-Carboxy-cis,cis-muconate (R03307, EC 5.5.1.2). Catalysed by 3-carboxy-cis,cis-muconate cycloisomerase: FPZ08_01265, FPZ08_20100.
* 2-Carboxy-2,5-dihydro-5-oxofuran-2-acetate => 2-Oxo-2,3-dihydrofuran-5-acetate. 2-Carboxy-2,5-dihydro-5-oxofuran-2-acetate <=> 2-Oxo-2,3-dihydrofuran-5-acetate + CO2 (R03470, EC 4.1.1.44). Catalysed by 4-carboxymuconolactone decarboxylase: pcaC (FPZ08_01250), FPZ08_13495, FPZ08_14610.
* 4-Hydroxybenzoate => 3,4-Dihydroxybenzoate. 4-Hydroxybenzoate + Oxygen + NADPH + H+ <=> 3,4-Dihydroxybenzoate + NADP+ + H2O (R01298, EC 1.14.13.2). Catalysed by p-hydroxybenzoate 3-monooxygenase: pobA (FPZ08_20495).
* 2,3-Dihydroxytoluene => 2-Hydroxy-6-keto-2,4-heptadienoate. 2,3-Dihydroxytoluene + Oxygen <=> 2-Hydroxy-6-keto-2,4-heptadienoate (R04089, EC 1.13.11.2). Catalysed by catechol 2,3-dioxygenase: FPZ08_21160.
* Phenol => 4-Hydroxybenzoate. 4-Hydroxybenzoate <=> Phenol + CO2 (R01238, EC 4.1.1.61). Catalysed by flavin prenyltransferase: FPZ08_15330.
* epsilon-Caprolactone => 6-Hydroxyhexanoic acid. epsilon-Caprolactone + H2O <=> 6-Hydroxyhexanoic acid (R03751, EC 3.1.1.17). Catalysed by gluconolactonase: FPZ08_12820.
* 3-Vinylcatechol => 2-Hydroxy-6-oxoocta-2,4,7-trienoate. 3-Vinylcatechol + Oxygen <=> 2-Hydroxy-6-oxoocta-2,4,7-trienoate (R05404, EC 1.13.11.2). Catalysed by catechol 2,3-dioxygenase: FPZ08_21160.
* 2,4-Dichlorophenol => 3,5-Dichlorocatechol. 2,4-Dichlorophenol + Oxygen + NADPH + H+ <=> 3,5-Dichlorocatechol + NADP+ + H2O (R03997, EC 1.14.13.20). Catalysed by 2,4-dichlorophenol 6-monooxygenase: FPZ08_02915.
* 2-Chloromaleylacetate => 2-Maleylacetate. 2-Chloromaleylacetate + NADH <=> 2-Maleylacetate + NAD+ + Cl- (R05355, EC 1.3.1.32). Catalysed by maleylacetate reductase: FPZ08_02845.
* 4-Chlorophenol => 4-Chlorocatechol. 4-Chlorophenol + Oxygen + NADPH + H+ <=> 4-Chlorocatechol + NADP+ + H2O (R05441, EC 1.14.13.20). Catalysed by 2,4-dichlorophenol 6-monooxygenase: FPZ08_02915.
* Phenylpropanoate => cis-3-(Carboxy-ethyl)-3,5-cyclo-hexadiene-1,2-diol. Phenylpropanoate + Oxygen + NADH + H+ <=> cis-3-(Carboxy-ethyl)-3,5-cyclo-hexadiene-1,2-diol + NAD+ (R06782, EC 1.14.12.19). Catalysed by 3-phenylpropionate/trans-cinnamate dioxygenase ferredoxin reductase component: FPZ08_11615; 3-phenylpropionate/trans-cinnamate dioxygenase ferredoxin component: FPZ08_11610.
* 1-Hydroxymethylnaphthalene => 1-Naphthaldehyde. 1-Hydroxymethylnaphthalene + NAD+ <=> 1-Naphthaldehyde + NADH + H+ (R06917, EC 1.1.1.1). Catalysed by S-(hydroxymethyl)glutathione dehydrogenase / alcohol dehydrogenase: FPZ08_07350.
* (2-Naphthyl)methanol => 2-Naphthaldehyde. (2-Naphthyl)methanol + NAD+ <=> 2-Naphthaldehyde + NADH + H+ (R06927, EC 1.1.1.1). Catalysed by S-(hydroxymethyl)glutathione dehydrogenase / alcohol dehydrogenase: FPZ08_07350.
* 2-Bromomaleylacetate => 2-Maleylacetate. 2-Bromomaleylacetate + NADH + H+ <=> 2-Maleylacetate + NAD+ + Bromide (R07781, EC 1.3.1.32). Catalysed by maleylacetate reductase: FPZ08_02845.
